Published model iMM904: Fructose and mannose metabolism
Organism: Saccharomyces cerevisiae S288C
6 reactions and 7 genes.
The model file names no subsystems; reactions are grouped by the subsystem or pathway that their identifiers have in BiGG, VMH, KEGG or MetaCyc, so a group may be only a fragment of its pathway.

- D Fructose 1 phosphate ⇌ Dihydroxyacetone phosphate + D Glyceraldehyde in the cytosol. D Fructose 1 phosphate D glyceraldehyde 3 phosphate lyase (EC 4.1.2.13), encoded by FBA1.
- GTP + H + D Mannose 1 phosphate → GDP D mannose + Diphosphate in the cytosol. mannose 1 phosphate guanylyltransferase (EC 2.7.7.13), encoded by PSA1.
- D Glucose + H + Nicotinamide adenine dinucleotide phosphate reduced → NADP+ + D Sorbitol in the cytosol. D sorbitol reductase (EC 1.1.1.19, 1.1.1.2, 1.1.1.21), encoded by GRE3.
- NAD+ + D Sorbitol → D Fructose + H + Nicotinamide adenine dinucleotide reduced in the cytosol. D sorbitol dehydrogenase D fructose producing (EC 1.1.1.14, 1.1.1.15), encoded by SOR1.
- D Fructose 2 6 bisphosphate + H2O → D Fructose 6 phosphate + Phosphate in the cytosol. Fructose 2 6 bisphosphate 2 phosphatase (EC 3.1.3.46), encoded by FBP26.
- ATP + D Fructose 6 phosphate → ADP + D Fructose 2 6 bisphosphate + H in the cytosol. 6 phosphofructo 2 kinase (EC 2.7.1.105), encoded by PFK26 or PFK27.

Genes: FBA1, FBP26, PSA1, PFK26, PFK27, SOR1, GRE3